Pathway: Glycerophospholipid metabolism - Blattabacterium sp. (Blaberus giganteus)
KEGG pathway bbg00564
Organism: Blattabacterium sp. (Blaberus giganteus) (Prokaryotes > Bacteria > Bacteroidota > Blattabacterium)
Derived from the reference map by orthology, which does not show that the pathway is active here.
Class: Metabolism > Lipid metabolism

Phosphatidylethanolamine (PE) biosynthesis, PA => PS => PE (module M00093, complete in this genome)
(1) Phosphatidate => CDP-diacylglycerol. CTP + Phosphatidate <=> Diphosphate + CDP-diacylglycerol (R01799, EC 2.7.7.41). Catalysed by phosphatidate cytidylyltransferase: cdsA (BGIGA_403).
(2) CDP-diacylglycerol => Phosphatidylserine. CDP-diacylglycerol + L-Serine <=> CMP + Phosphatidylserine (R01800, EC 2.7.8.8). Catalysed by CDP-diacylglycerol---serine O-phosphatidyltransferase: pgsA (BGIGA_107).
(3) Phosphatidylserine => Phosphatidylethanolamine. Phosphatidylserine <=> Phosphatidylethanolamine + CO2 (R02055, EC 4.1.1.65). Catalysed by phosphatidylserine decarboxylase: psd (BGIGA_402).

Further reactions
  1-Acyl-sn-glycerol 3-phosphate => Phosphatidate. Phosphatidate + CoA <=> 1-Acyl-sn-glycerol 3-phosphate + Acyl-CoA (R02241, EC 2.3.1.51). Catalysed by 1-acyl-sn-glycerol-3-phosphate acyltransferase: plsC (BGIGA_128).
  sn-Glycerol 3-phosphate <=> Glycerone phosphate. sn-Glycerol 3-phosphate + FAD <=> Glycerone phosphate + FADH2 (R00848, EC 1.1.5.3). Catalysed by glycerol-3-phosphate dehydrogenase: glpA (BGIGA_178).

Modules complete in this genome
  Phosphatidylethanolamine (PE) biosynthesis, PA => PS => PE (M00093)
